A KEGG organism pathway
Organism: Arthrobacter sp. Hiyo4 (Prokaryotes > Bacteria > Actinomycetota > Arthrobacter)
Genes are placed on KEGG's reference pathway by orthology. The organism may not use every step.

## Reactions
- sn-Glycero-3-phosphocholine => sn-Glycerol 3-phosphate + Choline. sn-Glycero-3-phosphocholine + H2O <=> Choline + sn-Glycerol 3-phosphate (R01030, EC 3.1.4.46). Catalysed by glycerophosphoryl diester phosphodiesterase: AHiyo4_02500, AHiyo4_04360, AHiyo4_28180.
- sn-Glycerol 3-phosphate <=> Glycerone phosphate. sn-Glycerol 3-phosphate + NAD+ <=> Glycerone phosphate + NADH + H+ (R00842, EC 1.1.1.94). Catalysed by glycerol-3-phosphate dehydrogenase (NAD(P)+): AHiyo4_29630.
- 1-Acyl-sn-glycerol 3-phosphate => Phosphatidate. Phosphatidate + CoA <=> 1-Acyl-sn-glycerol 3-phosphate + Acyl-CoA (R02241, EC 2.3.1.51). Catalysed by 1-acyl-sn-glycerol-3-phosphate acyltransferase: AHiyo4_18470, AHiyo4_18750, AHiyo4_22960.
- sn-Glycerol 3-phosphate <=> Glycerone phosphate. sn-Glycerol 3-phosphate + NADP+ <=> Glycerone phosphate + NADPH + H+ (R00844, EC 1.1.1.94). Catalysed by glycerol-3-phosphate dehydrogenase (NAD(P)+): AHiyo4_29630.
- sn-Glycerol 3-phosphate <=> Glycerone phosphate. sn-Glycerol 3-phosphate + FAD <=> Glycerone phosphate + FADH2 (R00848, EC 1.1.5.3). Catalysed by glycerol-3-phosphate dehydrogenase: AHiyo4_25410, AHiyo4_35170.
- sn-Glycero-3-phosphoethanolamine => Ethanolamine + sn-Glycerol 3-phosphate. sn-Glycero-3-phosphoethanolamine + H2O <=> Ethanolamine + sn-Glycerol 3-phosphate (R01470, EC 3.1.4.46). Catalysed by glycerophosphoryl diester phosphodiesterase: AHiyo4_02500, AHiyo4_04360, AHiyo4_28180.
- CDP-diacylglycerol => Phosphatidylglycerophosphate. CDP-diacylglycerol + sn-Glycerol 3-phosphate <=> CMP + Phosphatidylglycerophosphate (R01801, EC 2.7.8.5). Catalysed by CDP-diacylglycerol---glycerol-3-phosphate 3-phosphatidyltransferase: AHiyo4_17320.
- CDP-diacylglycerol + Phosphatidylglycerol => Cardiolipin. Phosphatidylglycerol + CDP-diacylglycerol <=> Cardiolipin + CMP (R02030, EC 2.7.8.41). Catalysed by cardiolipin synthase (CMP-forming): AHiyo4_15990.
- Phosphatidylglycerol => Cardiolipin. 2 Phosphatidylglycerol <=> Cardiolipin + Glycerol (R07390, EC 2.7.8.-). Catalysed by cardiolipin synthase A/B: AHiyo4_48050.

The pathway described above: Glycerophospholipid metabolism - Arthrobacter sp. Hiyo4
KEGG pathway arty00564
Class: Metabolism > Lipid metabolism
